Arginine and proline metabolism in Prevotella copri ERR1022397
Subsystem of AGORA2 Prevotella copri ERR1022397, a genome-scale metabolic model of Prevotella copri ERR1022397, version 2.01. It holds 15 reactions and 14 genes.
Reactions are grouped by the subsystem they have in other AGORA2 strains.

- 5-Deoxyadenosine + H2O => 5-deoxyribose + Adenine in the cytoplasm. 5-deoxyadenosine nuclosidase, no gene assigned.
- N-acetyl-L-glutamate(2-) + ATP => N-acetyl-L-gamma-glutamyl phosphate(3-) + ADP in the cytoplasm. acetylglutamate kinase (EC 2.7.2.8), encoded by ERR1022397.contigs.RAST.CDS.2826.
- N(2)-acetyl-L-ornithine + 2-Oxoglutarate <=> 2-acetamido-5-oxopentanoate + L-glutamate in the cytoplasm. acetylornithine transaminase (EC 2.6.1.11), encoded by ERR1022397.contigs.RAST.CDS.2437.
- ATP + L-glutamate => ADP + L-Glutamate 5-phosphate in the cytoplasm. glutamate 5-kinase (EC 2.7.2.11), encoded by ERR1022397.contigs.RAST.CDS.2427.
- L-Glutamate 5-phosphate + H+ + NADPH <=> L-Glutamate 5-semialdehyde + NADP+ + phosphate in the cytoplasm. Glutamate-5-semialdehyde dehydrogenase, reversible (EC 1.2.1.41), encoded by ERR1022397.contigs.RAST.CDS.2422.
- S-Adenosyl-L-methionine + H+ => S-Adenosylmethioninamine + CO2 in the cytoplasm. Adenosylmethionine Decarboxylase (EC 4.1.1.50), no gene assigned.
- L-arginine + H+ => agmatinium(2+) + CO2 in the cytoplasm. arginine decarboxylase (EC 4.1.1.19), encoded by ERR1022397.contigs.RAST.CDS.2825.
- agmatinium(2+) + H2O => N-Carbamoylputrescine + Ammonium in the cytoplasm. Agmantine deiminase (EC 3.5.3.12), encoded by ERR1022397.contigs.RAST.CDS.1739.
- H2O + 2 H+ + N-Carbamoylputrescine => CO2 + Ammonium + Putrescine in the cytoplasm. N-Carbamoylputrescine amidase (EC 3.5.1.53), encoded by ERR1022397.contigs.RAST.CDS.1738.
- 2-Oxoglutarate + erythro-4-hydroxy-L-glutamate(1-) => 4-hydroxy-2-oxoglutarate(2-) + L-glutamate in the cytoplasm. L-Erythro-4-Hydroxyglutamate:2-Oxoglutarate Aminotransferase (EC 2.6.1.1), encoded by ERR1022397.contigs.RAST.CDS.3228 or ERR1022397.contigs.RAST.CDS.1455 or ERR1022397.contigs.RAST.CDS.2591.
- 5-Methylthioadenosine + H2O => 5-Methylthio-D-ribose + Adenine in the cytoplasm. methylthioadenosine nucleosidase (EC 3.2.2.16), encoded by (ERR1022397.contigs.RAST.CDS.1769 or ERR1022397.contigs.RAST.CDS.2672) and (ERR1022397.contigs.RAST.CDS.1769 or ERR1022397.contigs.RAST.CDS.2672).
- NADP+ + L-proline <=> 1-Pyrroline-5-carboxylate + 2 H+ + NADPH in the cytoplasm. L-ProlineNADP+ 5-oxidoreductase (EC 1.5.1.2), encoded by ERR1022397.contigs.RAST.CDS.2430.
- NAD+ + L-proline => 1-Pyrroline-5-carboxylate + 2 H+ + NADH in the cytoplasm. L-ProlineNAD+ 5-Oxidoreductase (EC 1.5.1.2, 1.5.99.8), encoded by ERR1022397.contigs.RAST.CDS.2430.
- Acetyl-CoA + Spermidine => N(1)-acetylspermidinium(2+) + CoA + H+ in the cytoplasm. Spermidine acetyltransferase (EC 2.3.1.57), encoded by ERR1022397.contigs.RAST.CDS.1723.
- Acetyl-CoA + Spermidine => CoA + H+ + N(8)-acetylspermidinium(2+) in the cytoplasm. Spermidine acetyltransferase (N8) (EC 2.3.1.57, 2.6.1.29), encoded by ERR1022397.contigs.RAST.CDS.1723.